One subsystem of KBase model GCF_000961095.1, a genome-scale metabolic model of Paenibacillus beijingensis: 8 reactions and 14 genes.
The model file names no subsystems; reactions are grouped by the subsystem or pathway that their identifiers have in BiGG, VMH, KEGG or MetaCyc, so a group may be only a fragment of its pathway.

1. hydrogen-peroxide:hydrogen-peroxide oxidoreductase, EC 1.11.1.21, 1.11.1.6
   2 H2O2 => 2 H2O + O2  (cytosol)
   Genes: VN24_RS12180
   KEGG R00009

2. 4-hydroxy-2-oxoglutarate glyoxylate-lyase (pyruvate-forming), EC 4.1.3.16, 4.1.3.42
   4-Hydroxy-2-oxoglutarate <=> Pyruvate + Glyoxalate  (cytosol)
   Genes: VN24_RS25725 and VN24_RS04500
   KEGG R00470

3. aldehyde dehydrogenase (glyoxylate, NAD)
   H2O + NAD + Glyoxalate <=> NADH + 2 H+ + Oxalate  (cytosol)
   Genes: VN24_RS17485 and VN24_RS07050 and VN24_RS22110 and VN24_RS09490 and VN24_RS13180

4. 10-Formyltetrahydrofolate amidohydrolase, EC 3.5.1.10
   H2O + 10-Formyltetrahydrofolate => Formate + H+ + Tetrahydrofolate  (cytosol)
   Genes: VN24_RS02870
   KEGG R00944

5. Formate:NAD+ oxidoreductase, EC 1.17.1.9, 1.2.1.2
   NAD + Formate => NADH + CO2  (cytosol)
   Genes: VN24_RS21535
   KEGG R00519

6. 2-Phosphoglycolate phosphohydrolase, EC 3.1.3.18
   H2O + 2-Phosphoglycolate => Phosphate + Glycolate  (cytosol)
   Genes: VN24_RS17215 and VN24_RS05390 and VN24_RS23645
   KEGG R01334

7. Glycolate:oxygen 2-oxidoreductase, EC 1.1.3.15
   O2 + Glycolate => H2O2 + Glyoxalate  (cytosol)
   Genes: VN24_RS26340
   KEGG R00475

8. glycolaldehyde:NAD+ oxidoreductase, EC 1.2.1.21
   H2O + NAD + Glycolaldehyde => NADH + 2 H+ + Glycolate  (cytosol)
   KEGG R01333

Subsystem: Glyoxylate and dicarboxylate metabolism